One subsystem of SRR9219929.asm1 (Gibbons-Lab/2021_microbiome_course_data), a genome-scale metabolic model of an organism or community that the file does not name: 7 reactions and 1 gene.
The model file names no subsystems; reactions are grouped by the subsystem or pathway that their identifiers have in BiGG, VMH, KEGG or MetaCyc, so a group may be only a fragment of its pathway.

reaction | equation | compartment | EC | gene rule | PMID
Hydrolysis of galactomannan | Galactomannan(n=4 repeat units mannose, alpha-1,4 man) + 3 H2O → D-Galactose + 3 D-Mannose | cytosol | - | k141_318_6 | -
Hydrolysis of galactomannan | Galactomannan(n=6 repeat units mannose, alpha-1,4 man) + 5 H2O → 2 D-Galactose + 4 D-Mannose | cytosol | - | k141_318_6 | -
Hydrolysis of glucomannan | Glucomannan (n=4 repeat units, glc beta-1,4 man) + 3 H2O → D-Glucose + 3 D-Mannose | cytosol | - | k141_318_6 | -
Hydrolysis of glucomannan | Glucomannan (n=6 repeat units, glc beta-1,4 man) + 5 H2O → 2 D-Glucose + 4 D-Mannose | cytosol | - | k141_318_6 | -
Mannase | H2O + Mannotetraose → D-Mannose + Mannotriose (beta-1,4) | cytosol | - | k141_318_6 | -
Mannase | H2O + Mannotriose (beta-1,4) → D-Mannose + Mannobiose (beta-1,4) | cytosol | - | k141_318_6 | -
Mannase | H2O + Mannobiose (beta-1,4) → 2 D-Mannose | cytosol | - | k141_318_6 | -

Subsystem: Mannan Metabolism